Pathway: Folate biosynthesis - Variovorax sp. 38R
KEGG pathway vav00790
Organism: Variovorax sp. 38R (Prokaryotes > Bacteria > Betaproteobacteria > Variovorax)
Projected from a reference pathway through KEGG orthologs, so not all of it need apply to this organism.
Only part of this genome's gene assignments is listed here.
Class: Metabolism > Metabolism of cofactors and vitamins

## Reactions
  7,8-Dihydroneopterin 3'-triphosphate => Dihydroneopterin phosphate. 7,8-Dihydroneopterin 3'-triphosphate + H2O <=> Dihydroneopterin phosphate + Diphosphate (R04638, EC 3.6.1.67). Catalysed by dihydroneopterin triphosphate diphosphatase: nudB (IG196_23930).
  7,8-Dihydroneopterin => 6-(Hydroxymethyl)-7,8-dihydropterin. 7,8-Dihydroneopterin <=> Glycolaldehyde + 6-(Hydroxymethyl)-7,8-dihydropterin (R03504, EC 4.1.2.25). Catalysed by 7,8-dihydroneopterin aldolase/epimerase/oxygenase: IG196_03290.
  6-(Hydroxymethyl)-7,8-dihydropterin => 6-Hydroxymethyl-7,8-dihydropterin diphosphate. ATP + 6-(Hydroxymethyl)-7,8-dihydropterin <=> AMP + 6-Hydroxymethyl-7,8-dihydropterin diphosphate (R03503, EC 2.7.6.3). Catalysed by 2-amino-4-hydroxy-6-hydroxymethyldihydropteridine diphosphokinase: folK (IG196_22310).
  6-(Hydroxymethyl)-7,8-dihydropterin => Dihydropteroate. 6-(Hydroxymethyl)-7,8-dihydropterin + 4-Aminobenzoate <=> Dihydropteroate + H2O (R03066, EC 2.5.1.15). Catalysed by dihydropteroate synthase: folP (IG196_13820).
  6-Hydroxymethyl-7,8-dihydropterin diphosphate => Dihydropteroate. 6-Hydroxymethyl-7,8-dihydropterin diphosphate + 4-Aminobenzoate <=> Diphosphate + Dihydropteroate (R03067, EC 2.5.1.15). Catalysed by dihydropteroate synthase: folP.
  Dihydropteroate => Dihydrofolate. ATP + Dihydropteroate + L-Glutamate <=> ADP + Orthophosphate + Dihydrofolate (R02237, EC 6.3.2.12, 6.3.2.17). Catalysed by dihydrofolate synthase / folylpolyglutamate synthase: folC (IG196_21875).
  GTP => 2,5-Diamino-6-(5-phospho-D-ribosylamino)pyrimidin-4(3H)-one. GTP + 4 H2O <=> Formate + 2,5-Diamino-6-(5-phospho-D-ribosylamino)pyrimidin-4(3H)-one + 2 Orthophosphate (R00425, EC 3.5.4.25). Catalysed by 3,4-dihydroxy 2-butanone 4-phosphate synthase / GTP cyclohydrolase II: ribB (IG196_12795).
  6-Carboxy-5,6,7,8-tetrahydropterin => 7-Carboxy-7-carbaguanine. 6-Carboxy-5,6,7,8-tetrahydropterin <=> 7-Carboxy-7-carbaguanine + Ammonia (R10002, EC 4.3.99.3). Catalysed by 7-carboxy-7-deazaguanine synthase: queE (IG196_23805).
  7-Carboxy-7-carbaguanine => 7-Cyano-7-carbaguanine. 2 ATP + Ammonia + 7-Carboxy-7-carbaguanine <=> 2 AMP + 2 Diphosphate + 7-Cyano-7-carbaguanine (R09978, EC 6.3.4.20). Catalysed by 7-cyano-7-deazaguanine synthase: queC (IG196_03640).
  7-Cyano-7-carbaguanine => 7-Aminomethyl-7-carbaguanine. 7-Aminomethyl-7-carbaguanine + 2 NADP+ <=> 7-Cyano-7-carbaguanine + 2 NADPH + 2 H+ (R07605, EC 1.7.1.13). Catalysed by 7-cyano-7-deazaguanine reductase: queF (IG196_05485).
  GTP => (8S)-3',8-Cyclo-7,8-dihydroguanosine 5'-triphosphate. GTP + S-Adenosyl-L-methionine + Reduced acceptor <=> (8S)-3',8-Cyclo-7,8-dihydroguanosine 5'-triphosphate + 5'-Deoxyadenosine + L-Methionine + Acceptor (R09394, EC 4.1.99.22). Catalysed by GTP 3',8-cyclase: moaA (IG196_16435).
  (8S)-3',8-Cyclo-7,8-dihydroguanosine 5'-triphosphate => Precursor Z. (8S)-3',8-Cyclo-7,8-dihydroguanosine 5'-triphosphate + H2O <=> Precursor Z + Diphosphate (R11372, EC 4.6.1.17). Catalysed by cyclic pyranopterin monophosphate synthase: moaC (IG196_30070).
  Molybdopterin => Adenylated molybdopterin. ATP + Molybdopterin <=> Diphosphate + Adenylated molybdopterin (R09726, EC 2.7.7.75). Catalysed by molybdopterin adenylyltransferase: mog (IG196_20230).
  7,8-Dihydroneopterin => 7,8-Dihydroxanthopterin. 7,8-Dihydroneopterin + Oxygen <=> 7,8-Dihydroxanthopterin + Formate + Glycolaldehyde (R11037, EC 1.13.11.81). Catalysed by 7,8-dihydroneopterin aldolase/epimerase/oxygenase: IG196_03290.
  7,8-Dihydroneopterin <=> 7,8-Dihydromonapterin (R11073, EC 5.1.99.8). Catalysed by 7,8-dihydroneopterin aldolase/epimerase/oxygenase: IG196_03290.
  Tetrahydrofolate <=> THF-L-glutamate. ATP + Tetrahydrofolate + L-Glutamate <=> ADP + Orthophosphate + THF-L-glutamate (R00942, EC 6.3.2.17). Catalysed by dihydrofolate synthase / folylpolyglutamate synthase: folC.
  4a-Hydroxytetrahydrobiopterin => Dihydrobiopterin. 4a-Hydroxytetrahydrobiopterin <=> Dihydrobiopterin + H2O (R04734, EC 4.2.1.96). Catalysed by 4a-hydroxytetrahydrobiopterin dehydratase: IG196_22235.
  Molybdoenzyme molybdenum cofactor => Guanylyl molybdenum cofactor. Molybdoenzyme molybdenum cofactor + GTP <=> Guanylyl molybdenum cofactor + Diphosphate (R11581, EC 2.7.7.77). Catalysed by molybdenum cofactor guanylyltransferase: mobA (IG196_16440).
  Molybdoenzyme molybdenum cofactor => Cytidylyl molybdenum cofactor. Molybdoenzyme molybdenum cofactor + CTP <=> Cytidylyl molybdenum cofactor + Diphosphate (R11582, EC 2.7.7.76). Catalysed by molybdenum cofactor cytidylyltransferase: IG196_21515.
  Chorismate => 4-Amino-4-deoxychorismate. Chorismate + L-Glutamine <=> 4-Amino-4-deoxychorismate + L-Glutamate (R01716, EC 2.6.1.85). Catalysed by para-aminobenzoate synthetase / 4-amino-4-deoxychorismate lyase: pabB (IG196_21305).
  4-Amino-4-deoxychorismate => 4-Aminobenzoate. 4-Amino-4-deoxychorismate <=> 4-Aminobenzoate + Pyruvate (R05553, EC 4.1.3.38). Catalysed by para-aminobenzoate synthetase / 4-amino-4-deoxychorismate lyase: pabB.
  THF-polyglutamate <=> THF-polyglutamate. ATP + THF-polyglutamate(n) + L-Glutamate <=> ADP + Orthophosphate + THF-polyglutamate(n+1) (R04241, EC 6.3.2.17). Catalysed by dihydrofolate synthase / folylpolyglutamate synthase: folC.

## Modules complete in this genome
  PreQ1 biosynthesis, GTP => 7-Aminomethyl-7-deazaguanine (M00988)
